One subsystem of lane122s000604_bin.2.o (franciscozorrilla/soil_auxo), a genome-scale metabolic model of an organism or community that the file does not name: 10 reactions and 6 genes.
The model file names no subsystems; reactions are grouped by the subsystem or pathway that their identifiers have in BiGG, VMH, KEGG or MetaCyc, so a group may be only a fragment of its pathway.

reaction | equation | compartment | EC | gene rule | PMID
Adenosylhomocysteinase | S-Adenosyl-L-homocysteine + H2O <=> Adenosine + L-Homocysteine | cytosol | 3.3.1.1 | - | -
Methionine synthase | 5-Methyltetrahydrofolate + L-Homocysteine => H+ + L-Methionine + 5,6,7,8-Tetrahydrofolate | cytosol | 2.1.1.13 | k141_18280_flag_1_multi_4_0000_len_10269_4 or k141_276623_flag_1_multi_1_9567_len_2938_1 | -
Methionine adenosyltransferase | ATP + H2O + L-Methionine => S-Adenosyl-L-methionine + Phosphate + Diphosphate | cytosol | 2.5.1.6 | k141_107795_flag_1_multi_1_0000_len_1550_2 | -
Methionine g lyase | H2O + L-Methionine => 2-Oxobutanoate + Methanethiol + Ammonium | cytosol | 4.4.1.11 | k141_44931_flag_1_multi_2_0000_len_1886_1 | -
Methionine oxidation (spontaneous) | Hydrogen peroxide + L-Methionine => H2O + L-Methionine Sulfoxide | cytosol | - | none (spontaneous) | -
L-methionine-S-oxide reductase | L-Methionine Sulfoxide + Reduced thioredoxin => H2O + L-Methionine + Oxidized thioredoxin | cytosol | 1.8.4.13, 1.8.4.14 | k141_177504_flag_1_multi_2_0000_len_10376_6 or k141_276167_flag_1_multi_2_9425_len_3689_5 | -
Methionine oxidation 2 (spontaneous) | Hydrogen peroxide + L-Methionine => H2O + L-methionine-R-sulfoxide | cytosol | - | none (spontaneous) | -
L-methionine-R-sulfoxide reductase | L-methionine-R-sulfoxide + Reduced thioredoxin => H2O + L-Methionine + Oxidized thioredoxin | cytosol | 1.8.4.14 | k141_177504_flag_1_multi_2_0000_len_10376_6 or k141_276167_flag_1_multi_2_9425_len_3689_5 | -
O succinylhomoserine lyase  H2S | Hydrogen sulfide + O-Succinyl-L-homoserine <=> L-Homocysteine + Succinate + H+ | cytosol | 2.5.1.-, 2.5.1.48 | - | -
Homoserine O-succinyltransferase | L-Homoserine + Succinyl-CoA => CoA + O-Succinyl-L-homoserine | cytosol | 2.3.1.46 | - | -

Subsystem: Methionine Metabolism